One subsystem of KBase model GCF_000313635.1, a genome-scale metabolic model of Mesomycoplasma hyorhinis SK76: 4 reactions.
The model file names no subsystems; reactions are grouped by the subsystem or pathway that their identifiers have in BiGG, VMH, KEGG or MetaCyc, so a group may be only a fragment of its pathway.

1. 2-Amino-4-hydroxy-6-(erythro-1,2,3-trihydroxypropyl) dihydropteridine triphosphate phosphohydrolase (alkaline optimum), EC 3.1.3.1
   3 H2O + 7,8-Dihydroneopterin 3'-triphosphate => 3 Phosphate + 3 H+ + Dihydroneopterin  (cytosol)

2. 2-amino-4-hydroxy-6-(D-erythro-1,2,3-trihydroxypropyl)-7,8-dihydropteridine glycolaldehyde-lyase, EC 4.1.2.25
   Dihydroneopterin => Glycolaldehyde + 6-hydroxymethyl dihydropterin  (cytosol)

3. 2-amino-4-hydroxy-6-hydroxymethyl-7,8-dihydropteridine:4-aminobenzoate 2-amino-4-hydroxydihydropteridine-6-methenyltransferase, EC 2.5.1.15
   ABEE + 6-hydroxymethyl dihydropterin => H2O + Dihydropteroate  (cytosol)

4. 7,8-dihydropteroate:L-glutamate ligase (ADP-forming), EC 6.3.2.12, 6.3.2.17
   ATP + L-Glutamate + Dihydropteroate => ADP + Phosphate + H+ + Dihydrofolate  (cytosol)

Subsystem: Folate biosynthesis